# Biosynthesis of amino acids - Proteiniphilum saccharofermentans
KEGG pathway psac01230
Organism: Proteiniphilum saccharofermentans (Prokaryotes > Bacteria > Bacteroidota > Proteiniphilum)
Genes are placed on KEGG's reference pathway by orthology. The organism may not use every step.
Class: Pathway map

[Valine/isoleucine biosynthesis, pyruvate => valine / 2-oxobutanoate => isoleucine (module M00019, complete in this genome)]
(1) Pyruvate => (S)-2-Acetolactate. (S)-2-Acetolactate + CO2 <=> 2 Pyruvate (R00226, EC 2.2.1.6). Catalysed by acetolactate synthase I/II/III large subunit: ilvB (PSM36_0868); acetolactate synthase I/III small subunit: PSM36_0869.
(2) (S)-2-Acetolactate <=> 3-Hydroxy-3-methyl-2-oxobutanoic acid (R05071, EC 1.1.1.86). Catalysed by ketol-acid reductoisomerase: ilv-2 (PSM36_0870).
(3) 3-Hydroxy-3-methyl-2-oxobutanoic acid => (R)-2,3-Dihydroxy-3-methylbutanoate. (R)-2,3-Dihydroxy-3-methylbutanoate + NADP+ <=> 3-Hydroxy-3-methyl-2-oxobutanoic acid + NADPH + H+ (R04440, EC 1.1.1.86). Catalysed by ketol-acid reductoisomerase: ilv-2.
* Alternative to steps 2-3: (S)-2-Acetolactate => (R)-2,3-Dihydroxy-3-methylbutanoate. (R)-2,3-Dihydroxy-3-methylbutanoate + NADP+ <=> (S)-2-Acetolactate + NADPH + H+ (R04439, EC 1.1.1.86). Catalysed by ketol-acid reductoisomerase: ilv-2.
(4) (R)-2,3-Dihydroxy-3-methylbutanoate => 3-Methyl-2-oxobutanoic acid. (R)-2,3-Dihydroxy-3-methylbutanoate <=> 3-Methyl-2-oxobutanoic acid + H2O (R04441, EC 4.2.1.9). Catalysed by dihydroxy-acid dehydratase: ilvD (PSM36_0867).
(5) 3-Methyl-2-oxobutanoic acid <=> L-Valine. L-Valine + 2-Oxoglutarate <=> 3-Methyl-2-oxobutanoic acid + L-Glutamate (R01214, EC 2.6.1.42). Catalysed by branched-chain amino acid aminotransferase: ilvE (PSM36_3478).
(6) New starting compound: 2-Oxobutanoate => (S)-2-Aceto-2-hydroxybutanoate. Pyruvate + 2-Oxobutanoate <=> (S)-2-Aceto-2-hydroxybutanoate + CO2 (R08648, EC 2.2.1.6). Catalysed by acetolactate synthase I/II/III large subunit: ilvB; acetolactate synthase I/III small subunit: PSM36_0869.
(7) (S)-2-Aceto-2-hydroxybutanoate <=> (R)-3-Hydroxy-3-methyl-2-oxopentanoate (R05069, EC 1.1.1.86). Catalysed by ketol-acid reductoisomerase: ilv-2.
(8) (R)-3-Hydroxy-3-methyl-2-oxopentanoate => (R)-2,3-Dihydroxy-3-methylpentanoate. (R)-2,3-Dihydroxy-3-methylpentanoate + NADP+ <=> (R)-3-Hydroxy-3-methyl-2-oxopentanoate + NADPH + H+ (R05068, EC 1.1.1.86). Catalysed by ketol-acid reductoisomerase: ilv-2.
(9) (R)-2,3-Dihydroxy-3-methylpentanoate => (S)-3-Methyl-2-oxopentanoic acid. (R)-2,3-Dihydroxy-3-methylpentanoate <=> (S)-3-Methyl-2-oxopentanoic acid + H2O (R05070, EC 4.2.1.9). Catalysed by dihydroxy-acid dehydratase: ilvD.
(10) (S)-3-Methyl-2-oxopentanoic acid <=> L-Isoleucine. L-Isoleucine + 2-Oxoglutarate <=> (S)-3-Methyl-2-oxopentanoic acid + L-Glutamate (R02199, EC 2.6.1.42). Catalysed by branched-chain amino acid aminotransferase: ilvE.

[Lysine biosynthesis, DAP aminotransferase pathway, aspartate => lysine (module M00527, complete in this genome)]
(1) L-Aspartate => 4-Phospho-L-aspartate. ATP + L-Aspartate <=> ADP + 4-Phospho-L-aspartate (R00480, EC 2.7.2.4). Catalysed by aspartate kinase: PSM36_3285; bifunctional aspartokinase / homoserine dehydrogenase 1: thrA (PSM36_0078).
(2) 4-Phospho-L-aspartate => L-Aspartate 4-semialdehyde. L-Aspartate 4-semialdehyde + Orthophosphate + NADP+ <=> 4-Phospho-L-aspartate + NADPH + H+ (R02291, EC 1.2.1.11). Catalysed by aspartate-semialdehyde dehydrogenase: asd (PSM36_0289).
(3) L-Aspartate 4-semialdehyde => (2S,4S)-4-Hydroxy-2,3,4,5-tetrahydrodipicolinate. L-Aspartate 4-semialdehyde + Pyruvate <=> (2S,4S)-4-Hydroxy-2,3,4,5-tetrahydrodipicolinate + H2O (R10147, EC 4.3.3.7). Catalysed by 4-hydroxy-tetrahydrodipicolinate synthase: dapA (PSM36_3016).
(4) (2S,4S)-4-Hydroxy-2,3,4,5-tetrahydrodipicolinate => 2,3,4,5-Tetrahydrodipicolinate. 2,3,4,5-Tetrahydrodipicolinate + NAD+ + H2O <=> (2S,4S)-4-Hydroxy-2,3,4,5-tetrahydrodipicolinate + NADH + H+ (R04198, EC 1.17.1.8). Catalysed by 4-hydroxy-tetrahydrodipicolinate reductase: dapB (PSM36_2538). Alternatively: 2,3,4,5-Tetrahydrodipicolinate + NADP+ + H2O <=> (2S,4S)-4-Hydroxy-2,3,4,5-tetrahydrodipicolinate + NADPH + H+ (R04199, EC 1.17.1.8). Catalysed by 4-hydroxy-tetrahydrodipicolinate reductase: dapB.
(5) 2,3,4,5-Tetrahydrodipicolinate => LL-2,6-Diaminoheptanedioate. LL-2,6-Diaminoheptanedioate + 2-Oxoglutarate <=> 2,3,4,5-Tetrahydrodipicolinate + L-Glutamate + H2O (R07613, EC 2.6.1.83). Catalysed by LL-diaminopimelate aminotransferase: PSM36_3330, dapL (PSM36_3473).
(6) LL-2,6-Diaminoheptanedioate <=> meso-2,6-Diaminoheptanedioate (R02735, EC 5.1.1.7). Catalysed by diaminopimelate epimerase: dapF (PSM36_3474).
(7) meso-2,6-Diaminoheptanedioate => L-Lysine. meso-2,6-Diaminoheptanedioate <=> L-Lysine + CO2 (R00451, EC 4.1.1.20). Catalysed by diaminopimelate decarboxylase: lysA (PSM36_0607).

[Histidine biosynthesis, PRPP => histidine (module M00026, complete in this genome)]
(1) 5-Phospho-alpha-D-ribose 1-diphosphate => 1-(5-Phospho-D-ribosyl)-ATP. 1-(5-Phospho-D-ribosyl)-ATP + Diphosphate <=> ATP + 5-Phospho-alpha-D-ribose 1-diphosphate (R01071, EC 2.4.2.17). Catalysed by ATP phosphoribosyltransferase: hisG (PSM36_2099).
(2) 1-(5-Phospho-D-ribosyl)-ATP => Phosphoribosyl-AMP. 1-(5-Phospho-D-ribosyl)-ATP + H2O <=> Phosphoribosyl-AMP + Diphosphate (R04035, EC 3.6.1.31). Catalysed by phosphoribosyl-AMP cyclohydrolase / phosphoribosyl-ATP pyrophosphohydrolase: hisI (PSM36_2106).
(3) Phosphoribosyl-AMP => 5-(5-Phospho-D-ribosylaminoformimino)-1-(5-phosphoribosyl)-imidazole-4-carboxamide. Phosphoribosyl-AMP + H2O <=> 5-(5-Phospho-D-ribosylaminoformimino)-1-(5-phosphoribosyl)-imidazole-4-carboxamide (R04037, EC 3.5.4.19). Catalysed by phosphoribosyl-AMP cyclohydrolase / phosphoribosyl-ATP pyrophosphohydrolase: hisI.
(4) 5-(5-Phospho-D-ribosylaminoformimino)-1-(5-phosphoribosyl)-imidazole-4-carboxamide <=> N-(5'-Phospho-D-1'-ribulosylformimino)-5-amino-1-(5''-phospho-D-ribosyl)-4-imidazolecarboxamide (R04640, EC 5.3.1.16). Catalysed by phosphoribosylformimino-5-aminoimidazole carboxamide ribotide isomerase: hisA (PSM36_2104).
(5) N-(5'-Phospho-D-1'-ribulosylformimino)-5-amino-1-(5''-phospho-D-ribosyl)-4-imidazolecarboxamide => D-erythro-1-(Imidazol-4-yl)glycerol 3-phosphate. N-(5'-Phospho-D-1'-ribulosylformimino)-5-amino-1-(5''-phospho-D-ribosyl)-4-imidazolecarboxamide + L-Glutamine <=> D-erythro-1-(Imidazol-4-yl)glycerol 3-phosphate + 1-(5'-Phosphoribosyl)-5-amino-4-imidazolecarboxamide + L-Glutamate (R04558, EC 4.3.2.10). Catalysed by imidazole glycerol-phosphate synthase subunit HisF: hisF (PSM36_2105); imidazole glycerol-phosphate synthase subunit HisH: hisH (PSM36_2103).
(6) D-erythro-1-(Imidazol-4-yl)glycerol 3-phosphate => 3-(Imidazol-4-yl)-2-oxopropyl phosphate. D-erythro-1-(Imidazol-4-yl)glycerol 3-phosphate <=> 3-(Imidazol-4-yl)-2-oxopropyl phosphate + H2O (R03457, EC 4.2.1.19). Catalysed by imidazoleglycerol-phosphate dehydratase / histidinol-phosphatase: hisB (PSM36_2102).
(7) 3-(Imidazol-4-yl)-2-oxopropyl phosphate => L-Histidinol phosphate. L-Histidinol phosphate + 2-Oxoglutarate <=> 3-(Imidazol-4-yl)-2-oxopropyl phosphate + L-Glutamate (R03243, EC 2.6.1.9). Catalysed by histidinol-phosphate aminotransferase: hisC (PSM36_2101).
(8) L-Histidinol phosphate => L-Histidinol. L-Histidinol phosphate + H2O <=> L-Histidinol + Orthophosphate (R03013, EC 3.1.3.15). Catalysed by imidazoleglycerol-phosphate dehydratase / histidinol-phosphatase: hisB.
(9) L-Histidinol => L-Histidinal. L-Histidinol + NAD+ <=> L-Histidinal + NADH + H+ (R03012, EC 1.1.1.23). Catalysed by histidinol dehydrogenase: hisD (PSM36_2100).
(10) L-Histidinal => L-Histidine. L-Histidinal + H2O + NAD+ <=> L-Histidine + NADH + H+ (R01163, EC 1.1.1.23). Catalysed by histidinol dehydrogenase: hisD.

[Tryptophan biosynthesis, chorismate => tryptophan (module M00023, complete in this genome)]
(1) Chorismate => Anthranilate. Chorismate + Ammonia <=> Anthranilate + Pyruvate + H2O (R00985, EC 4.1.3.27). Catalysed by anthranilate synthase component I: PSM36_0211; anthranilate synthase component II: PSM36_0212. Alternatively: Chorismate + L-Glutamine <=> Anthranilate + Pyruvate + L-Glutamate (R00986, EC 4.1.3.27). Catalysed by anthranilate synthase component I: PSM36_0211; anthranilate synthase component II: PSM36_0212.
(2) Anthranilate => N-(5-Phospho-D-ribosyl)anthranilate. N-(5-Phospho-D-ribosyl)anthranilate + Diphosphate <=> Anthranilate + 5-Phospho-alpha-D-ribose 1-diphosphate (R01073, EC 2.4.2.18). Catalysed by anthranilate phosphoribosyltransferase: trpD (PSM36_0213).
(3) N-(5-Phospho-D-ribosyl)anthranilate <=> 1-(2-Carboxyphenylamino)-1-deoxy-D-ribulose 5-phosphate (R03509, EC 5.3.1.24). Catalysed by phosphoribosylanthranilate isomerase: trpF (PSM36_0215).
(4) 1-(2-Carboxyphenylamino)-1-deoxy-D-ribulose 5-phosphate => Indoleglycerol phosphate. 1-(2-Carboxyphenylamino)-1-deoxy-D-ribulose 5-phosphate <=> Indoleglycerol phosphate + CO2 + H2O (R03508, EC 4.1.1.48). Catalysed by indole-3-glycerol phosphate synthase: trpC (PSM36_0214).
(5) Indoleglycerol phosphate => L-Tryptophan. L-Serine + Indoleglycerol phosphate <=> L-Tryptophan + D-Glyceraldehyde 3-phosphate + H2O (R02722, EC 4.2.1.20). Catalysed by tryptophan synthase alpha chain: trpA (PSM36_0216); tryptophan synthase beta chain: trpB (PSM36_0210); tryptophan synthase beta chain: trpB2 (PSM36_2355).

[Glycolysis, core module involving three-carbon compounds (module M00002, complete in this genome)]
(1) Glycerone phosphate <=> D-Glyceraldehyde 3-phosphate. D-Glyceraldehyde 3-phosphate <=> Glycerone phosphate (R01015, EC 5.3.1.1). Catalysed by triosephosphate isomerase (TIM): tpiA (PSM36_2406).
(2) D-Glyceraldehyde 3-phosphate <=> 3-Phospho-D-glyceroyl phosphate. D-Glyceraldehyde 3-phosphate + Orthophosphate + NAD+ <=> 3-Phospho-D-glyceroyl phosphate + NADH + H+ (R01061, EC 1.2.1.12). Catalysed by glyceraldehyde 3-phosphate dehydrogenase (phosphorylating): PSM36_1521.
(3) 3-Phospho-D-glyceroyl phosphate <=> 3-Phospho-D-glycerate. ATP + 3-Phospho-D-glycerate <=> ADP + 3-Phospho-D-glyceroyl phosphate (R01512, EC 2.7.2.3). Catalysed by phosphoglycerate kinase: pgk (PSM36_0542).
(4) 3-Phospho-D-glycerate <=> 2-Phospho-D-glycerate. 2-Phospho-D-glycerate <=> 3-Phospho-D-glycerate (R01518, EC 5.4.2.11, 5.4.2.12). Catalysed by 2,3-bisphosphoglycerate-dependent phosphoglycerate mutase: gpmA (PSM36_3384); 2,3-bisphosphoglycerate-independent phosphoglycerate mutase: apgM (PSM36_0077).
(5) 2-Phospho-D-glycerate <=> Phosphoenolpyruvate. 2-Phospho-D-glycerate <=> Phosphoenolpyruvate + H2O (R00658, EC 4.2.1.11). Catalysed by enolase 1/2/3: eno (PSM36_2904).
(6) Phosphoenolpyruvate => Pyruvate. ATP + Pyruvate <=> ADP + Phosphoenolpyruvate (R00200, EC 2.7.1.40). Catalysed by pyruvate kinase: pyk (PSM36_0573).

[Pentose phosphate pathway, non-oxidative phase, fructose-6P => ribose-5P (module M00007, complete in this genome)]
(1) D-Fructose 6-phosphate + D-Glyceraldehyde 3-phosphate <=> D-Erythrose 4-phosphate + D-Xylulose 5-phosphate (R01067, EC 2.2.1.1). Catalysed by transketolase: PSM36_1170.
(2) D-Erythrose 4-phosphate + D-Fructose 6-phosphate <=> Sedoheptulose 7-phosphate + D-Glyceraldehyde 3-phosphate. Sedoheptulose 7-phosphate + D-Glyceraldehyde 3-phosphate <=> D-Erythrose 4-phosphate + D-Fructose 6-phosphate (R08575, EC 2.2.1.2). Catalysed by transaldolase: tal (PSM36_2176).
(3) Sedoheptulose 7-phosphate + D-Glyceraldehyde 3-phosphate <=> D-Ribose 5-phosphate + D-Xylulose 5-phosphate (R01641, EC 2.2.1.1). Catalysed by transketolase: PSM36_1170.
(4) D-Xylulose 5-phosphate <=> D-Ribulose 5-phosphate. D-Ribulose 5-phosphate <=> D-Xylulose 5-phosphate (R01529, EC 5.1.3.1). Catalysed by ribulose-phosphate 3-epimerase: rpe (PSM36_0363).
(5) D-Ribulose 5-phosphate <=> D-Ribose 5-phosphate. D-Ribose 5-phosphate <=> D-Ribulose 5-phosphate (R01056, EC 5.3.1.6). Catalysed by ribose 5-phosphate isomerase B: PSM36_1171.

[Isoleucine biosynthesis, pyruvate => 2-oxobutanoate (module M00535, complete in this genome)]
(1) Pyruvate => (R)-2-Methylmalate. Acetyl-CoA + Pyruvate + H2O <=> (R)-2-Methylmalate + CoA (R07399, EC 2.3.3.21). Catalysed by (R)-citramalate synthase: PSM36_0865.
(2) (R)-2-Methylmalate => 2-Methylmaleate. (R)-2-Methylmalate <=> 2-Methylmaleate + H2O (R03896, EC 4.2.1.35). Catalysed by 3-isopropylmalate/(R)-2-methylmalate dehydratase large subunit: leuC (PSM36_0863); 3-isopropylmalate/(R)-2-methylmalate dehydratase small subunit: leuD (PSM36_0864).
(3) 2-Methylmaleate => D-erythro-3-Methylmalate. 2-Methylmaleate + H2O <=> D-erythro-3-Methylmalate (R03898, EC 4.2.1.35). Catalysed by 3-isopropylmalate/(R)-2-methylmalate dehydratase large subunit: leuC; 3-isopropylmalate/(R)-2-methylmalate dehydratase small subunit: leuD.
(4) D-erythro-3-Methylmalate => 2-Oxobutanoate. 2-Oxobutanoate + CO2 + NADH + H+ <=> D-erythro-3-Methylmalate + NAD+ (R00994, EC 1.1.1.85). Catalysed by 3-isopropylmalate dehydrogenase: leuB (PSM36_0866).

[Serine biosynthesis, glycerate-3P => serine (module M00020, complete in this genome)]
(1) 3-Phospho-D-glycerate <=> 3-Phosphonooxypyruvate. 3-Phospho-D-glycerate + NAD+ <=> 3-Phosphonooxypyruvate + NADH + H+ (R01513, EC 1.1.1.95). Catalysed by D-3-phosphoglycerate dehydrogenase / 2-oxoglutarate reductase: PSM36_0621.
(2) 3-Phosphonooxypyruvate <=> O-Phospho-L-serine. O-Phospho-L-serine + 2-Oxoglutarate <=> 3-Phosphonooxypyruvate + L-Glutamate (R04173, EC 2.6.1.52). Catalysed by phosphoserine aminotransferase: serC (PSM36_0622).
(3) O-Phospho-L-serine => L-Serine. O-Phospho-L-serine + H2O <=> L-Serine + Orthophosphate (R00582, EC 3.1.3.3). Catalysed by phosphoserine phosphatase: PSM36_0697.

[Citrate cycle, first carbon oxidation, oxaloacetate => 2-oxoglutarate (module M00010, complete in this genome)]
(1) Oxaloacetate + Acetyl-CoA => Citrate. Citrate + CoA <=> Acetyl-CoA + H2O + Oxaloacetate (R00351, EC 2.3.3.1, 2.3.3.5). Catalysed by citrate synthase: PSM36_0889.
(2) Citrate => Isocitrate. Citrate <=> cis-Aconitate + H2O (R01325, EC 4.2.1.3). Catalysed by aconitate hydratase: PSM36_0887, acn (PSM36_2434). Then: Isocitrate <=> cis-Aconitate + H2O (R01900, EC 4.2.1.3). Catalysed by aconitate hydratase: PSM36_0887, acn. Alternatively: Citrate <=> Isocitrate (R01324, EC 4.2.1.3). Catalysed by aconitate hydratase: PSM36_0887, acn.
(3) Isocitrate => 2-Oxoglutarate. Isocitrate + NADP+ <=> Oxalosuccinate + NADPH + H+ (R01899, EC 1.1.1.42). Catalysed by isocitrate dehydrogenase: icd (PSM36_0888), PSM36_0890. Then: Oxalosuccinate <=> 2-Oxoglutarate + CO2 (R00268, EC 1.1.1.42). Catalysed by isocitrate dehydrogenase: icd, PSM36_0890. Alternatively: Isocitrate + NADP+ <=> 2-Oxoglutarate + CO2 + NADPH + H+ (R00267, EC 1.1.1.42). Catalysed by isocitrate dehydrogenase: icd, PSM36_0890.

[Proline biosynthesis, glutamate => proline (module M00015, complete in this genome)]
(1) L-Glutamate => L-Glutamyl 5-phosphate. ATP + L-Glutamate <=> ADP + L-Glutamyl 5-phosphate (R00239, EC 2.7.2.11). Catalysed by glutamate 5-kinase: PSM36_2379.
(2) L-Glutamyl 5-phosphate => L-Glutamate 5-semialdehyde. L-Glutamate 5-semialdehyde + Orthophosphate + NADP+ <=> L-Glutamyl 5-phosphate + NADPH + H+ (R03313, EC 1.2.1.41). Catalysed by glutamate-5-semialdehyde dehydrogenase: proA (PSM36_2378).
(3) L-Glutamate 5-semialdehyde => (S)-1-Pyrroline-5-carboxylate. L-Glutamate 5-semialdehyde <=> (S)-1-Pyrroline-5-carboxylate + H2O (R03314). Non-enzymatic.
(4) (S)-1-Pyrroline-5-carboxylate => L-Proline. L-Proline + NADP+ <=> (S)-1-Pyrroline-5-carboxylate + NADPH + H+ (R01251, EC 1.5.1.2). Catalysed by pyrroline-5-carboxylate reductase: PSM36_2380.

[Cysteine biosynthesis, serine => cysteine (module M00021, complete in this genome)]
(1) L-Serine => O-Acetyl-L-serine. L-Serine + Acetyl-CoA <=> O-Acetyl-L-serine + CoA (R00586, EC 2.3.1.30). Catalysed by serine O-acetyltransferase: PSM36_2950.
(2) O-Acetyl-L-serine + Hydrogen sulfide => L-Cysteine. O-Acetyl-L-serine + Hydrogen sulfide <=> L-Cysteine + Acetate (R00897, EC 2.5.1.47). Catalysed by cysteine synthase: PSM36_1936.

[Methionine biosynthesis, aspartate => homoserine => methionine (module M00017, partly present)]
(1) L-Aspartate => 4-Phospho-L-aspartate. Reaction R00480 (PSM36_3285, thrA), as in step 1 of module M00527.
(2) 4-Phospho-L-aspartate => L-Aspartate 4-semialdehyde. Reaction R02291 (asd), as in step 2 of module M00527.
(3) L-Aspartate 4-semialdehyde => L-Homoserine. L-Homoserine + NAD+ <=> L-Aspartate 4-semialdehyde + NADH + H+ (R01773, EC 1.1.1.3). Catalysed by bifunctional aspartokinase / homoserine dehydrogenase 1: thrA. Alternatively: L-Homoserine + NADP+ <=> L-Aspartate 4-semialdehyde + NADPH + H+ (R01775, EC 1.1.1.3). Catalysed by bifunctional aspartokinase / homoserine dehydrogenase 1: thrA.
(4) L-Homoserine => O-Succinyl-L-homoserine. Succinyl-CoA + L-Homoserine <=> CoA + O-Succinyl-L-homoserine (R01777, EC 2.3.1.46). Catalysed by homoserine O-succinyltransferase/O-acetyltransferase: metA (PSM36_2040).
(5) O-Succinyl-L-homoserine => L-Cystathionine. Reaction R03260. No gene is listed for this step.
(6) From the product of step 3: L-Homoserine => O-Phospho-L-homoserine. Reaction R01771. No gene is listed for this step.
(7) O-Phospho-L-homoserine => L-Cystathionine. Reaction R13363. No gene is listed for this step.
(8) L-Cystathionine => L-Homocysteine. L-Cystathionine + H2O <=> L-Homocysteine + Ammonia + Pyruvate (R01286, EC 4.4.1.13). Catalysed by cysteine-S-conjugate beta-lyase: patB (PSM36_1342).
(9) L-Homocysteine => L-Methionine. 5-Methyltetrahydrofolate + L-Homocysteine <=> Tetrahydrofolate + L-Methionine (R00946, EC 2.1.1.13). Catalysed by 5-methyltetrahydrofolate--homocysteine methyltransferase: metH (PSM36_2810).

[Arginine biosynthesis, glutamate => acetylcitrulline => arginine (module M00845, partly present)]
(1) L-Glutamate => N-Acetyl-L-glutamate. Reaction R00259. No gene is listed for this step.
(2) N-Acetyl-L-glutamate => N-Acetyl-L-glutamate 5-phosphate. ATP + N-Acetyl-L-glutamate <=> ADP + N-Acetyl-L-glutamate 5-phosphate (R02649, EC 2.7.2.8). Catalysed by acetylglutamate kinase: argB (PSM36_2741).
(3) N-Acetyl-L-glutamate 5-phosphate => N-Acetyl-L-glutamate 5-semialdehyde. N-Acetyl-L-glutamate 5-semialdehyde + Orthophosphate + NADP+ <=> N-Acetyl-L-glutamate 5-phosphate + NADPH + H+ (R03443, EC 1.2.1.38). Catalysed by N-acetyl-gamma-glutamyl-phosphate reductase: argC (PSM36_2738).
(4) N-Acetyl-L-glutamate 5-semialdehyde => N-Acetylornithine. N-Acetylornithine + 2-Oxoglutarate <=> N-Acetyl-L-glutamate 5-semialdehyde + L-Glutamate (R02283, EC 2.6.1.11). Catalysed by acetylornithine/N-succinyldiaminopimelate aminotransferase: argD (PSM36_2739).
(5) N-Acetylornithine + Carbamoyl phosphate => N-Acetyl-L-citrulline. Reaction R07245. No gene is listed for this step.
(6) N-Acetyl-L-citrulline => L-Citrulline. N-Acetyl-L-citrulline + H2O <=> Acetate + L-Citrulline (R09107, EC 3.5.1.16). Catalysed by acetylornithine deacetylase: PSM36_2742.
(7) L-Citrulline + L-Aspartate => N-(L-Arginino)succinate. ATP + L-Citrulline + L-Aspartate <=> AMP + Diphosphate + N-(L-Arginino)succinate (R01954, EC 6.3.4.5). Catalysed by argininosuccinate synthase: PSM36_2737.
(8) N-(L-Arginino)succinate => L-Arginine + Fumarate. N-(L-Arginino)succinate <=> Fumarate + L-Arginine (R01086, EC 4.3.2.1). Catalysed by argininosuccinate lyase: argH (PSM36_2743).

[Shikimate pathway, phosphoenolpyruvate + erythrose-4P => chorismate (module M00022, partly present)]
(1) Phosphoenolpyruvate + D-Erythrose 4-phosphate => 2-Dehydro-3-deoxy-D-arabino-heptonate 7-phosphate. Reaction R01826. No gene is listed for this step.
(2) 2-Dehydro-3-deoxy-D-arabino-heptonate 7-phosphate => 3-Dehydroquinate. 2-Dehydro-3-deoxy-D-arabino-heptonate 7-phosphate <=> 3-Dehydroquinate + Orthophosphate (R03083, EC 4.2.3.4). Catalysed by 3-dehydroquinate synthase: aroB (PSM36_2459).
(3) 3-Dehydroquinate => 3-Dehydroshikimate. 3-Dehydroquinate <=> 3-Dehydroshikimate + H2O (R03084, EC 4.2.1.10). Catalysed by 3-dehydroquinate dehydratase II: PSM36_0572.
(4) 3-Dehydroshikimate => Shikimate. Reaction R02413. No gene is listed for this step.
(5) Shikimate => Shikimate 3-phosphate. ATP + Shikimate <=> ADP + Shikimate 3-phosphate (R02412, EC 2.7.1.71). Catalysed by shikimate kinase: aroK (PSM36_0670).
(6) Shikimate 3-phosphate => 5-O-(1-Carboxyvinyl)-3-phosphoshikimate. Phosphoenolpyruvate + Shikimate 3-phosphate <=> Orthophosphate + 5-O-(1-Carboxyvinyl)-3-phosphoshikimate (R03460, EC 2.5.1.19). Catalysed by 3-phosphoshikimate 1-carboxyvinyltransferase: aroA (PSM36_0230).
(7) 5-O-(1-Carboxyvinyl)-3-phosphoshikimate => Chorismate. 5-O-(1-Carboxyvinyl)-3-phosphoshikimate <=> Chorismate + Orthophosphate (R01714, EC 4.2.3.5). Catalysed by chorismate synthase: aroC (PSM36_1345).

[Phenylalanine biosynthesis, chorismate => phenylpyruvate => phenylalanine (module M00024, partly present)]
(1) Chorismate <=> Prephenate (R01715, EC 5.4.99.5). Catalysed by chorismate mutase: PSM36_3331.
(2) Prephenate => Phenylpyruvate. Prephenate <=> Phenylpyruvate + H2O + CO2 (R01373, EC 4.2.1.51). Catalysed by prephenate dehydratase: PSM36_3329.
(3) Phenylpyruvate => L-Phenylalanine. L-Phenylalanine + 2-Oxoglutarate <=> Phenylpyruvate + L-Glutamate (R00694, EC 2.6.1.1, 2.6.1.9). Catalysed by aspartate aminotransferase: aatA (PSM36_0428), PSM36_1573; histidinol-phosphate aminotransferase: hisC.

[Formaldehyde assimilation, ribulose monophosphate pathway (module M00345, partly present)]
(1) D-Ribulose 5-phosphate + Formaldehyde <=> D-arabino-Hex-3-ulose 6-phosphate. Reaction R05338. No gene is listed for this step.
(2) D-arabino-Hex-3-ulose 6-phosphate <=> D-Fructose 6-phosphate. Reaction R05339. No gene is listed for this step.
(3) D-Fructose 6-phosphate <=> D-Fructose 1,6-bisphosphate. ATP + D-Fructose 6-phosphate <=> ADP + D-Fructose 1,6-bisphosphate (R00756, EC 2.7.1.11). Catalysed by 6-phosphofructokinase 1: pfkA3 (PSM36_2139); ATP-dependent phosphofructokinase / diphosphate-dependent phosphofructokinase: pfkA1 (PSM36_0256).
(4) D-Fructose 1,6-bisphosphate <=> D-Glyceraldehyde 3-phosphate. D-Fructose 1,6-bisphosphate <=> Glycerone phosphate + D-Glyceraldehyde 3-phosphate (R01068, EC 4.1.2.13). Catalysed by fructose-bisphosphate aldolase, class II: fba (PSM36_1889); fructose-bisphosphate aldolase, class I: fbaB (PSM36_0641).

[Further reactions]
* N-Succinyl-2-L-amino-6-oxoheptanedioate => N-Succinyl-LL-2,6-diaminoheptanedioate. N-Succinyl-LL-2,6-diaminoheptanedioate + 2-Oxoglutarate <=> N-Succinyl-2-L-amino-6-oxoheptanedioate + L-Glutamate (R04475, EC 2.6.1.17). Catalysed by acetylornithine/N-succinyldiaminopimelate aminotransferase: argD.
* L-2-Amino-6-oxoheptanedioate => meso-2,6-Diaminoheptanedioate. meso-2,6-Diaminoheptanedioate + NADP+ + H2O <=> L-2-Amino-6-oxoheptanedioate + Ammonia + NADPH + H+ (R02755, EC 1.4.1.16). Catalysed by diaminopimelate dehydrogenase: ddh (PSM36_2295).
* L-Methionine => S-Adenosyl-L-methionine. Orthophosphate + Diphosphate + S-Adenosyl-L-methionine <=> ATP + L-Methionine + H2O (R00177, EC 2.5.1.6). Catalysed by S-adenosylmethionine synthetase: metK (PSM36_2670).
* N-Acetylornithine => L-Ornithine. N-Acetylornithine + H2O <=> Acetate + L-Ornithine (R00669, EC 3.5.1.16). Catalysed by acetylornithine deacetylase: PSM36_2742.
* O-Phospho-L-homoserine => L-Threonine. O-Phospho-L-homoserine + H2O <=> L-Threonine + Orthophosphate (R01466, EC 4.2.3.1). Catalysed by threonine synthase: thrC (PSM36_0076), PSM36_0586.
* 3-(4-Hydroxyphenyl)pyruvate => L-Tyrosine. L-Tyrosine + 2-Oxoglutarate <=> 3-(4-Hydroxyphenyl)pyruvate + L-Glutamate (R00734, EC 2.6.1.1, 2.6.1.9). Catalysed by aspartate aminotransferase: aatA, PSM36_1573; histidinol-phosphate aminotransferase: hisC.
* L-Arogenate => L-Phenylalanine. L-Arogenate <=> L-Phenylalanine + H2O + CO2 (R00691, EC 4.2.1.51). Catalysed by prephenate dehydratase: PSM36_3329.
* D-Ribose 5-phosphate => 5-Phospho-alpha-D-ribose 1-diphosphate. ATP + D-Ribose 5-phosphate <=> AMP + 5-Phospho-alpha-D-ribose 1-diphosphate (R01049, EC 2.7.6.1). Catalysed by ribose-phosphate pyrophosphokinase: prs (PSM36_1836).
* Pyruvate => Oxaloacetate. ATP + Pyruvate + HCO3- <=> ADP + Orthophosphate + Oxaloacetate (R00344, EC 6.4.1.1). Catalysed by pyruvate carboxylase subunit B: PSM36_0958, PSM36_1434.
* 3-Methyl-2-oxobutanoic acid => alpha-Isopropylmalate. alpha-Isopropylmalate + CoA <=> Acetyl-CoA + 3-Methyl-2-oxobutanoic acid + H2O (R01213, EC 2.3.3.13). Catalysed by 2-isopropylmalate synthase: leuA (PSM36_0862).
* alpha-Isopropylmalate => (2R,3S)-3-Isopropylmalate. (2R,3S)-3-Isopropylmalate <=> alpha-Isopropylmalate (R10170, EC 4.2.1.33). Catalysed by 3-isopropylmalate/(R)-2-methylmalate dehydratase large subunit: leuC; 3-isopropylmalate/(R)-2-methylmalate dehydratase small subunit: leuD.
* (2R,3S)-3-Isopropylmalate => 4-Methyl-2-oxopentanoate. (2R,3S)-3-Isopropylmalate + NAD+ <=> 4-Methyl-2-oxopentanoate + CO2 + NADH + H+ (R10052, EC 1.1.1.85). Catalysed by 3-isopropylmalate dehydrogenase: leuB.
* L-Aspartate <=> Oxaloacetate. L-Aspartate + 2-Oxoglutarate <=> Oxaloacetate + L-Glutamate (R00355, EC 2.6.1.1). Catalysed by aspartate aminotransferase: aatA, PSM36_1573.
* L-Aspartate => L-Asparagine. ATP + L-Aspartate + Ammonia <=> AMP + Diphosphate + L-Asparagine (R00483, EC 6.3.1.1). Catalysed by aspartate--ammonia ligase: asnA (PSM36_1862).
* L-Aspartate => L-Asparagine. ATP + L-Aspartate + L-Glutamine + H2O <=> AMP + Diphosphate + L-Asparagine + L-Glutamate (R00578, EC 6.3.5.4). Catalysed by asparagine synthase (glutamine-hydrolysing): asnB (PSM36_2874).
* L-Glutamate => L-Glutamine. ATP + L-Glutamate + Ammonia <=> ADP + Orthophosphate + L-Glutamine (R00253, EC 6.3.1.2). Catalysed by glutamine synthetase: glnA (PSM36_2871).
* L-Glutamine => L-Glutamate. 2 L-Glutamate + NADP+ <=> L-Glutamine + 2-Oxoglutarate + NADPH + H+ (R00114, EC 1.4.1.13). Catalysed by glutamate synthase (NADPH) large chain: gltB (PSM36_2872); glutamate synthase (NADPH) small chain: sudA (PSM36_1901), gltD (PSM36_2873).
* L-Threonine <=> Glycine. L-Threonine <=> Glycine + Acetaldehyde (R00751, EC 4.1.2.48). Catalysed by threonine aldolase: PSM36_2809.
* Glycine <=> L-Serine. 5,10-Methylenetetrahydrofolate + Glycine + H2O <=> Tetrahydrofolate + L-Serine (R00945, EC 2.1.2.1). Catalysed by glycine hydroxymethyltransferase: glyA (PSM36_2649).
* L-Serine => Pyruvate. L-Serine <=> Pyruvate + Ammonia (R00220, EC 4.3.1.17). Catalysed by L-serine dehydratase: PSM36_1267.
* (S)-1-Pyrroline-5-carboxylate => L-Proline. L-Proline + NAD+ <=> (S)-1-Pyrroline-5-carboxylate + NADH + H+ (R01248, EC 1.5.1.2). Catalysed by pyrroline-5-carboxylate reductase: PSM36_2380.
* O-Phospho-L-serine => L-Cysteine. O-Phospho-L-serine + Hydrogen sulfide <=> L-Cysteine + Orthophosphate (R07274, EC 2.5.1.47). Catalysed by cysteine synthase: PSM36_1936.
* L-Histidinol => L-Histidine. L-Histidinol + 2 NAD+ + H2O <=> L-Histidine + 2 NADH + 2 H+ (R01158, EC 1.1.1.23). Catalysed by histidinol dehydrogenase: hisD.
* L-Leucine <=> 4-Methyl-2-oxopentanoate. L-Leucine + 2-Oxoglutarate <=> 4-Methyl-2-oxopentanoate + L-Glutamate (R01090, EC 2.6.1.42). Catalysed by branched-chain amino acid aminotransferase: ilvE.

[Modules complete in this genome]
* Lysine biosynthesis, DAP dehydrogenase pathway, aspartate => lysine (M00526)
* Lysine biosynthesis, DAP aminotransferase pathway, aspartate => lysine (M00527)
* Valine/isoleucine biosynthesis, pyruvate => valine / 2-oxobutanoate => isoleucine (M00019)
* Serine biosynthesis, glycerate-3P => serine (M00020)
* Cysteine biosynthesis, serine => cysteine (M00021)
* Tryptophan biosynthesis, chorismate => tryptophan (M00023)
* Histidine biosynthesis, PRPP => histidine (M00026)
* Citrate cycle, first carbon oxidation, oxaloacetate => 2-oxoglutarate (M00010)
* Glycolysis, core module involving three-carbon compounds (M00002)
* PRPP biosynthesis, ribose-5P => PRPP (M00005)
* Pentose phosphate pathway, non-oxidative phase, fructose-6P => ribose-5P (M00007)
* Proline biosynthesis, glutamate => proline (M00015)
* Isoleucine biosynthesis, pyruvate => 2-oxobutanoate (M00535)
* Leucine biosynthesis, 2-oxoisovalerate => 2-oxoisocaproate (M00432)
